One subsystem of EMBL GEMs Arthrobacter crystallopoietes DSM 20117, a genome-scale metabolic model of Arthrobacter crystallopoietes DSM 20117: 3 reactions and 2 genes.
The model file names no subsystems; reactions are grouped by the subsystem or pathway that their identifiers have in BiGG, VMH, KEGG or MetaCyc, so a group may be only a fragment of its pathway.

1. FMN reductase  NADPH dependent
   FMN + H+ + NADPH => NADP+ + Flavin mononucleotide reduced  (cytosol)

2. NADH dehydrogenase  Menaquinone 7  no proton
   H+ + NADH + Menaquinone 7 => NAD+ + Menaquinol 7  (cytosol)
   Genes: WP_074699246.1 or WP_083339634.1

3. Nitrate reductase
   2 H+ [cytosol] + Nitrate [cytosol] + Menaquinol 7 [cytosol] => H2O [cytosol] + Nitrite [cytosol] + 2 H+ [extracellular space] + Menaquinone 7 [cytosol]

Genes: WP_074699246.1, WP_083339634.1

Subsystem: Membrane bioenergetics